One subsystem of CP012830 (sDiegoMart/coralme), a genome-scale metabolic model of an organism or community that the file does not name: 45 reactions and 59 genes.
The model file names no subsystems; reactions are grouped by the subsystem or pathway that their identifiers have in BiGG, VMH, KEGG or MetaCyc, so a group may be only a fragment of its pathway.

1. Agmatine/putrescine antiporter (periplasm)
   Putrescine [cytosol] + Agmatine [periplasm] <-> Agmatine [cytosol] + Putrescine [periplasm]
   Genes: G_PA14_37630 [AO353_05930]

2. GLUt2rppirr
   H+ [periplasm] + L-Glutamate [periplasm] -> L-Glutamate [cytosol] + H+ [cytosol]
   Genes: G_PA14_72340 [AO353_10990]

3. Glycine transport via ABC system
   ATP [cytosol] + H2O [cytosol] + Glycine [periplasm] -> ADP [cytosol] + Phosphate [cytosol] + H+ [cytosol] + Glycine [cytosol]
   Genes: G_PA14_14100 [AO353_04615]

4. GLYCLTt4pprev
   Sodium [periplasm] + Glycolate [periplasm] <-> Sodium [cytosol] + Glycolate [cytosol]
   Genes: G_PA14_22350 [AO353_01865]

5. Octadecanoate transport via proton symport
   H+ [periplasm] + Octadecanoate (n-C18:0) [periplasm] -> H+ [cytosol] + Octadecanoate (n-C18:0) [cytosol]
   Genes: G_PA14_27920 [AO353_00330]

6. Octadecenoate transport via proton symport
   H+ [periplasm] + Octadecenoate (n-C18:1) [periplasm] -> H+ [cytosol] + Octadecenoate (n-C18:1) [cytosol]
   Genes: G_PA14_27920 [AO353_00330]

7. D-mannitol transport via ABC system, EC 3.6.3.-
   ATP [cytosol] + H2O [cytosol] + D-Mannitol [extracellular space] -> ADP [cytosol] + Phosphate [cytosol] + H+ [cytosol] + D-Mannitol [cytosol]
   Genes: G_PA14_34420 [AO353_25880] and G_PA14_34410 [AO353_25885] and G_PA14_34390 [AO353_25890] and G_PA14_34370 [AO353_25895]

8. Dipeptide transport via ABC system (ala-gly), EC 3.6.3.23, 3.A.1.5.-
   ATP [cytosol] + H2O [cytosol] + L-alanylglycine [extracellular space] -> ADP [cytosol] + Phosphate [cytosol] + H+ [cytosol] + L-alanylglycine [cytosol]
   Genes: G_PA14_58440 [AO353_05395] and G_PA14_58450 [AO353_05400] and G_PA14_58470 [AO353_05405] and G_PA14_58490 [AO353_05410]

9. rJB00222, EC 3.6.3.-
   ATP [cytosol] + H2O [cytosol] + D-Sorbitol [extracellular space] <-> ADP [cytosol] + Phosphate [cytosol] + H+ [cytosol] + Sorbitol [cytosol]
   Genes: G_PA14_34370 [AO353_25895] and G_PA14_34390 [AO353_25890] and G_PA14_34410 [AO353_25885] and G_PA14_34420 [AO353_25880]

10. Dipeptide transport via ABC system (gly-glu)
   ATP [cytosol] + H2O [cytosol] + gly-glu-L [extracellular space] -> ADP [cytosol] + Phosphate [cytosol] + H+ [cytosol] + gly-glu-L [cytosol]
   Genes: G_PA14_58440 [AO353_05395] and G_PA14_58450 [AO353_05400] and G_PA14_58470 [AO353_05405] and G_PA14_58490 [AO353_05410]

11. Dipeptide transport via ABC system (gly-pro-L), EC 3.A.1.5.-
   ATP [cytosol] + H2O [cytosol] + gly-pro-L [extracellular space] -> ADP [cytosol] + Phosphate [cytosol] + H+ [cytosol] + gly-pro-L [cytosol]
   Genes: G_PA14_58440 [AO353_05395] and G_PA14_58450 [AO353_05400] and G_PA14_58470 [AO353_05405] and G_PA14_58490 [AO353_05410]

12. PQS release
   2-heptyl-3-hydroxy-4-quinolone [cytosol] <-> 2-heptyl-3-hydroxy-4-quinolone [extracellular space]

13. MOPS transport via ABC system, EC 3.6.3.-
   ATP [cytosol] + H2O [cytosol] + MOPS [extracellular space] -> ADP [cytosol] + Phosphate [cytosol] + H+ [cytosol] + MOPS [cytosol]
   Genes: (G_PA14_34770 [AO353_11205] and G_PA14_34780 [AO353_11210] and G_PA14_34790 [AO353_11215]) or (G_PA14_19570 [AO353_08655] and G_PA14_19580 [AO353_08650])

14. rJB00285
   cis-2-Decenoic acid [cytosol] -> cis-2-Decenoic acid [extracellular space]

15. L-methionine R-oxide transport via ABC system
   ATP [cytosol] + H2O [cytosol] + L-methionine - R-oxide [extracellular space] -> ADP [cytosol] + Phosphate [cytosol] + H+ [cytosol] + L-methionine - R-oxide [cytosol]
   Genes: G_PA14_34260 [AO353_11630] and G_PA14_34270 [AO353_11635] and G_PA14_34280 [AO353_11640]

16. THMtpp
   H+ [periplasm] + Thiamin [periplasm] <-> H+ [cytosol] + Thiamin [cytosol]
   Genes: G_PA14_05790 [AO353_26565]

17. THMPPtex
   Thiamine diphosphate [extracellular space] <-> Thiamine diphosphate [cytosol]

18. NADH16pp_q9, EC 1.6.5.3
   4 H+ [cytosol] + Nicotinamide adenine dinucleotide - reduced [cytosol] + Ubiquinone-9 [cytosol] -> Nicotinamide adenine dinucleotide [cytosol] + 3 H+ [periplasm] + Ubiquinol-9 [cytosol]
   Genes: G_PA14_30020 [AO353_27740] and G_PA14_30010 [AO353_27745] and G_PA14_29990 [AO353_27750] and G_PA14_29980 [AO353_27755] and G_PA14_29970 [AO353_27760] and G_PA14_29940 [AO353_27765] and G_PA14_29930 [AO353_27770] and G_PA14_29920 [AO353_27775] and G_PA14_29900 [AO353_27780] and G_PA14_29890 [AO353_27785] and G_PA14_29880 [AO353_27790] and G_PA14_29860 [AO353_27795] and G_PA14_29850 [AO353_27800]

19. BTDD_SStex
   (2S,3S)-Butane-2,3-diol [extracellular space] <-> (2S,3S)-Butane-2,3-diol [periplasm]

20. BTDDtpp_SS
   (2S,3S)-Butane-2,3-diol [periplasm] <-> (2S,3S)-Butane-2,3-diol [cytosol]

21. BTDD_mesotex
   Meso-2,3-Butanediol [extracellular space] <-> Meso-2,3-Butanediol [periplasm]

22. BTDDtpp_meso
   Meso-2,3-Butanediol [periplasm] <-> Meso-2,3-Butanediol [cytosol]

23. Citrate-Mg2+:H+ symporter
   H+ [periplasm] + Citrate [periplasm] + Magnesium [periplasm] -> H+ [cytosol] + Citrate [cytosol] + Magnesium [cytosol]
   Genes: G_PA14_72170 [AO353_11040]

24. DODECtex
   n-Dodecane [extracellular space] <-> n-Dodecane [periplasm]

25. DODECtpp
   n-Dodecane [periplasm] <-> n-Dodecane [cytosol]

26. TETDECtex
   n-Tetradecane [extracellular space] <-> n-Tetradecane [periplasm]

27. TETDECtpp
   n-Tetradecane [periplasm] <-> n-Tetradecane [cytosol]

28. HEXDECtex
   n-Hexadecane [extracellular space] <-> n-Hexadecane [periplasm]

29. HEXDECtpp
   n-Hexadecane [periplasm] <-> n-Hexadecane [cytosol]

30. ACGLUtex
   N-Acetyl-L-glutamate [extracellular space] <-> N-Acetyl-L-glutamate [periplasm]

31. ACGLUtpp
   N-Acetyl-L-glutamate [periplasm] <-> N-Acetyl-L-glutamate [cytosol]

32. PYOH2tex
   reduced pyocyanin [cytosol] -> reduced pyocyanin [extracellular space]

33. PYOtex
   pyocyanin [extracellular space] -> pyocyanin [cytosol]

34. PCAtex
   phenazine-1-carboxylic acid [extracellular space] -> phenazine-1-carboxylic acid [cytosol]

35. PCAH2tex
   reduced phenazine-1-carboxylic acid [cytosol] -> reduced phenazine-1-carboxylic acid [extracellular space]

36. TYMtpp
   Tyramine [periplasm] <-> Tyramine [cytosol]

37. CIO3pp_q8, EC 1.10.3.-
   0.5 O2 [cytosol] + 3 H+ [cytosol] + Ubiquinol-8 [cytosol] -> H2O [cytosol] + 3 H+ [periplasm] + Ubiquinone-8 [cytosol]
   Genes: G_PA14_13030 [AO353_13940] and G_PA14_13040 [AO353_13945] Closed in the default model.

38. CIO3pp_q9, EC 1.10.3.-
   0.5 O2 [cytosol] + 3 H+ [cytosol] + Ubiquinol-9 [cytosol] -> H2O [cytosol] + 3 H+ [periplasm] + Ubiquinone-9 [cytosol]
   Genes: G_PA14_13030 [AO353_13940] and G_PA14_13040 [AO353_13945] Closed in the default model.

39. Transport of 23dhbzs (to cytosol)
   2,3-dihydroxybenzoylserine [periplasm] -> 2,3-dihydroxybenzoylserine [cytosol]

40. rJB00271, EC 1.10.2.2
   2 H+ [cytosol] + 2 Ferricytochrome c [cytosol] + Ubiquinol-9 [cytosol] <-> 2 H+ [periplasm] + 2 Ferrocytochrome c [cytosol] + Ubiquinone-9 [cytosol]
   Genes: G_PA14_57570 [AO353_15245] and G_PA14_57560 [AO353_15250] and G_PA14_57540 [AO353_15255]

41. NIR1, EC 1.7.99.1, 1.7.2.1
   H+ [periplasm] + Ferrocytochrome c [cytosol] + Nitrite [periplasm] -> H2O [periplasm] + Ferricytochrome c [cytosol] + Nitric oxide [periplasm]
   Genes: (G_PA14_06750 [AO353_21970] and G_PA14_06740 [AO353_21965]) or (G_PA14_06750 [AO353_21970] and G_PA14_06730 [AO353_21960])

42. NORRDX1, EC 1.7.2.5
   2 Ferrocytochrome c [cytosol] + 2 Nitric oxide [periplasm] -> H2O [periplasm] + 2 Ferricytochrome c [cytosol] + Nitrous oxide [periplasm]
   Genes: G_PA14_06810 [AO353_21990] and G_PA14_06830 [AO353_21995] and G_PA14_06840 [AO353_22000] and G_PA14_06740 [AO353_21965]

43. CYTCBB4pp_1, EC 1.9.3.1
   0.5 O2 [cytosol] + 4 H+ [cytosol] + 2 Ferrocytochrome c [cytosol] -> H2O [cytosol] + 4 H+ [periplasm] + 2 Ferricytochrome c [cytosol]
   Genes: G_PA14_44400 [AO353_00620] and G_PA14_44390 [AO353_00615] and G_PA14_44380 [AO353_00610] and G_PA14_44370 [AO353_00605] and G_PA14_72460 [AO353_10945] Closed in the default model.

44. CYTCBB4pp_2, EC 1.9.3.1
   0.5 O2 [cytosol] + 4 H+ [cytosol] + 2 Ferrocytochrome c [cytosol] -> H2O [cytosol] + 4 H+ [periplasm] + 2 Ferricytochrome c [cytosol]
   Genes: G_PA14_44360 [AO353_00600] and G_PA14_44390 [AO353_00615] and G_PA14_44350 [AO353_00590] and G_PA14_44340 [AO353_00585] and G_PA14_72460 [AO353_10945] Closed in the default model.

45. CYTCAA6pp, EC 1.9.3.1
   0.5 O2 [cytosol] + 6 H+ [cytosol] + 2 Ferrocytochrome c [cytosol] -> H2O [cytosol] + 6 H+ [periplasm] + 2 Ferricytochrome c [cytosol]
   Genes: G_PA14_01290 [AO353_10830] and G_PA14_01300 [AO353_10835] and G_PA14_01310 [AO353_10840] and G_PA14_01320 [AO353_10845] and G_PA14_72460 [AO353_10945] Closed in the default model.

Genes: G_PA14_37630, G_PA14_72340, G_PA14_14100, G_PA14_22350, G_PA14_27920, G_PA14_34420, G_PA14_34410, G_PA14_34390, G_PA14_34370, G_PA14_58440, G_PA14_58450, G_PA14_58470, G_PA14_58490, G_PA14_57570, G_PA14_57560, G_PA14_57540, G_PA14_34770, G_PA14_34780, G_PA14_34790, G_PA14_19570, G_PA14_19580, G_PA14_34260, G_PA14_34270, G_PA14_34280, G_PA14_05790, G_PA14_30020, G_PA14_30010, G_PA14_29990, G_PA14_29980, G_PA14_29970, G_PA14_29940, G_PA14_29930, G_PA14_29920, G_PA14_29900, G_PA14_29890, G_PA14_29880, G_PA14_29860, G_PA14_29850, G_PA14_72170, G_PA14_06750, G_PA14_06740, G_PA14_06730, G_PA14_06810, G_PA14_06830, G_PA14_06840, G_PA14_44400, G_PA14_44390, G_PA14_44380, G_PA14_44370, G_PA14_72460, G_PA14_44360, G_PA14_44350, G_PA14_44340, G_PA14_01290, G_PA14_01300, G_PA14_01310, G_PA14_01320, G_PA14_13030, G_PA14_13040

Subsystem: Transport